Metabolism of xenobiotics by cytochrome P450 in Lautropia mirabilis
Subsystem of 47671.4 (emmamglass/ProbioticsAndWomensHealth), a genome-scale metabolic model of Lautropia mirabilis. It holds 21 reactions and 10 genes.
The model file names no subsystems; reactions are grouped by the subsystem or pathway that their identifiers have in BiGG, VMH, KEGG or MetaCyc, so a group may be only a fragment of its pathway.
Gene identifiers with a prefix, such as reh:H16_B1699, appear to be sequence matches in KEGG and can belong to other species.

- Chloral hydrate + NADH + H+ ⇌ Trichloroethanol + H2O + NAD in the cytosol. Trichloroethanol:NAD+ oxidoreductase (EC 1.1.1.1), encoded by reh:H16_B1699 or myv:G155_19095 or lmir:NCTC12852_01024.
- GSH + 2,3-Epoxyaflatoxin B1 ⇌ Aflatoxin B1exo-8,9-epoxide-GSH in the cytosol. glutathione-S-transferase (EC 2.5.1.18), encoded by cthe:Chro_0852 or lmir:NCTC12852_01014 or sjp:SJA_C1-19860 or lmir:NCTC12852_02229 or lmir:NCTC12852_02331 or hsi:BOX17_13615.
- 2,2-Dichlorooxirane + GSH ⇌ 2-(S-Glutathionyl)acetyl chloride + Cl- + H+ in the cytosol. 1,1-Dichloroethylene-Epoxide:Glutathione S-(Chloroepoxyethyl)Transferase [2-(S-Glutathionyl)Acetyl-Chloride-Forming] (EC 2.5.1.18), encoded by cthe:Chro_0852 or lmir:NCTC12852_01014 or sjp:SJA_C1-19860 or lmir:NCTC12852_02229 or lmir:NCTC12852_02331 or hsi:BOX17_13615.
- TCE + GSH ⇌ DCVG + H+ + Cl- in the cytosol. Trichloroethene:Glutathione S-(1,2-Dichlorovinyl)Transferase (EC 2.5.1.18), encoded by cthe:Chro_0852 or lmir:NCTC12852_01014 or sjp:SJA_C1-19860 or lmir:NCTC12852_02229 or lmir:NCTC12852_02331 or hsi:BOX17_13615.
- GSH + 2-(S-Glutathionyl)acetyl chloride ⇌ 2-(S-Glutathionyl)acetyl glutathione + H+ + Cl- in the cytosol. 2-(S-Glutathionyl)Acetyl-Chloride:Glutathione 2-(S-Glutathionyl)Acetyltransferase (EC 2.5.1.18), encoded by cthe:Chro_0852 or lmir:NCTC12852_01014 or sjp:SJA_C1-19860 or lmir:NCTC12852_02229 or lmir:NCTC12852_02331 or hsi:BOX17_13615.
- Chloroacetyl chloride + GSH ⇌ S-(2-Chloroacetyl)glutathione + H+ + Cl- in the cytosol. Chloroacetyl-Chloride:Glutathione S-Chloroacetyltransferase (EC 2.5.1.18), encoded by cthe:Chro_0852 or lmir:NCTC12852_01014 or sjp:SJA_C1-19860 or lmir:NCTC12852_02229 or lmir:NCTC12852_02331 or hsi:BOX17_13615.
- 1-Nitronaphthalene-5,6-oxide + GSH ⇌ 1-Nitro-5-hydroxy-6-glutathionyl-5,6-dihydronaphthalene in the cytosol. 1-Nitro-5-Hydroxy-6-Glutathionyl-5,6-Dihydronaphthalene Glutathione-Lyase (Epoxide-Forming) (EC 2.5.1.18), encoded by cthe:Chro_0852 or lmir:NCTC12852_01014 or sjp:SJA_C1-19860 or lmir:NCTC12852_02229 or lmir:NCTC12852_02331 or hsi:BOX17_13615.
- 1-Nitronaphthalene-7,8-oxide + GSH ⇌ 1-Nitro-7-hydroxy-8-glutathionyl-7,8-dihydronaphthalene in the cytosol. 1-Nitro-7-Hydroxy-8-Glutathionyl-7,8-Dihydronaphthalene Glutathione-Lyase (Epoxide-Forming) (EC 2.5.1.18), encoded by cthe:Chro_0852 or lmir:NCTC12852_01014 or sjp:SJA_C1-19860 or lmir:NCTC12852_02229 or lmir:NCTC12852_02331 or hsi:BOX17_13615.
- Bromobenzene-2,3-oxide + GSH ⇌ 2,3-Dihydro-2-S-glutathionyl-3-hydroxy bromobenzene in the cytosol. 2,3-Dihydro-2-S-Glutathionyl-3-Hydroxy Bromobenzene Glutathione-Lyase (Epoxide-Forming) (EC 2.5.1.18), encoded by cthe:Chro_0852 or lmir:NCTC12852_01014 or sjp:SJA_C1-19860 or lmir:NCTC12852_02229 or lmir:NCTC12852_02331 or hsi:BOX17_13615.
- Benzo[a]pyrene-cis-7,8-dihydrodiol + GSH ⇌ 7,8-Dihydro-7-hydroxy-8-S-glutathionyl-benzo[a]pyrene + H2O in the cytosol. 7,8-dihydro-7-hydroxy-8-S-glutathionyl-benzo[a]pyrene hydrolase (EC 2.5.1.18), encoded by cthe:Chro_0852 or lmir:NCTC12852_01014 or sjp:SJA_C1-19860 or lmir:NCTC12852_02229 or lmir:NCTC12852_02331 or hsi:BOX17_13615.
- (1S,2R)-Naphthalene epoxide + GSH ⇌ (1S)-Hydroxy-(2S)-glutathionyl-1,2-dihydronaphthalene in the cytosol. (1S)-Hydroxy-(2S)-Glutathionyl-1,2-Dihydronaphthalene Glutathione-Lyase (Epoxide-Forming) (EC 2.5.1.18), encoded by cthe:Chro_0852 or lmir:NCTC12852_01014 or sjp:SJA_C1-19860 or lmir:NCTC12852_02229 or lmir:NCTC12852_02331 or hsi:BOX17_13615.
- 2,2-Dichloroacetaldehyde + GSH ⇌ S-(2,2-Dichloro-1-hydroxy)ethyl glutathione in the cytosol. S-(2,2-Dichloro-1-Hydroxy)Ethyl-Glutathione 2,2-Dichloroacetaldehyde-Lyase (Glutathione-Forming) (EC 2.5.1.18), encoded by cthe:Chro_0852 or lmir:NCTC12852_01014 or sjp:SJA_C1-19860 or lmir:NCTC12852_02229 or lmir:NCTC12852_02331 or hsi:BOX17_13615.
- Benzo[a]pyrene-4,5-oxide + GSH ⇌ 4,5-Dihydro-4-hydroxy-5-S-glutathionyl-benzo[a]pyrene in the cytosol. 4,5-Dihydro-4-Hydroxy-5-S-Glutathionyl-Benzo[A]Pyrene Glutathione-Lyase (Epoxide-Forming) (EC 2.5.1.18), encoded by cthe:Chro_0852 or lmir:NCTC12852_01014 or sjp:SJA_C1-19860 or lmir:NCTC12852_02229 or lmir:NCTC12852_02331 or hsi:BOX17_13615.
- 2-Bromoacetaldehyde + GSH ⇌ HBr + S-(Formylmethyl)glutathione + H+ in the cytosol. 2-Bromoacetaldehyde:Glutathione S-(Formylmethyl)Transferase (EC 2.5.1.18), encoded by cthe:Chro_0852 or lmir:NCTC12852_01014 or sjp:SJA_C1-19860 or lmir:NCTC12852_02229 or lmir:NCTC12852_02331 or hsi:BOX17_13615.
- 1,2-Dibromoethane + GSH ⇌ Glutathione episulfonium ion + H+ + 2 HBr in the cytosol. 1,2-Dibromoethane:Glutathione Ethylenetransferase (EC 2.5.1.18), encoded by cthe:Chro_0852 or lmir:NCTC12852_01014 or sjp:SJA_C1-19860 or lmir:NCTC12852_02229 or lmir:NCTC12852_02331 or hsi:BOX17_13615.
- GSH + (1S,2R)-Naphthalene epoxide ⇌ (1R)-Glutathionyl-(2R)-hydroxy-1,2-dihydronaphthalene in the cytosol. (1R)-Glutathionyl-(2R)-Hydroxy-1,2-Dihydronaphthalene Glutathione-Lyase (Epoxide-Forming) (EC 2.5.1.18), encoded by cthe:Chro_0852 or lmir:NCTC12852_01014 or sjp:SJA_C1-19860 or lmir:NCTC12852_02229 or lmir:NCTC12852_02331 or hsi:BOX17_13615.
- Bromobenzene-3,4-oxide + GSH ⇌ 3,4-Dihydro-3-hydroxy-4-S-glutathionyl bromobenzene in the cytosol. 3,4-Dihydro-3-Hydroxy-4-S-Glutathionyl Bromobenzene Glutathione-Lyase (Epoxide-Forming) (EC 2.5.1.18), encoded by cthe:Chro_0852 or lmir:NCTC12852_01014 or sjp:SJA_C1-19860 or lmir:NCTC12852_02229 or lmir:NCTC12852_02331 or hsi:BOX17_13615.
- GSH + 1-Nitronaphthalene-5,6-oxide ⇌ 1-Nitro-5-glutathionyl-6-hydroxy-5,6-dihydronaphthalene in the cytosol. 1-Nitro-5-Glutathionyl-6-Hydroxy-5,6-Dihydronaphthalene Glutathione-Lyase (Epoxide-Forming) (EC 2.5.1.18), encoded by cthe:Chro_0852 or lmir:NCTC12852_01014 or sjp:SJA_C1-19860 or lmir:NCTC12852_02229 or lmir:NCTC12852_02331 or hsi:BOX17_13615.
- (1R,2S)-Naphthalene epoxide + GSH ⇌ (1R)-Hydroxy-(2R)-glutathionyl-1,2-dihydronaphthalene in the cytosol. (1R)-Hydroxy-(2R)-Glutathionyl-1,2-Dihydronaphthalene Glutathione-Lyase (Epoxide-Forming) (EC 2.5.1.18), encoded by cthe:Chro_0852 or lmir:NCTC12852_01014 or sjp:SJA_C1-19860 or lmir:NCTC12852_02229 or lmir:NCTC12852_02331 or hsi:BOX17_13615.
- GSH + 1-Nitronaphthalene-7,8-oxide ⇌ 1-Nitro-7-glutathionyl-8-hydroxy-7,8-dihydronaphthalene in the cytosol. 1-Nitro-7-Glutathionyl-8-Hydroxy-7,8-Dihydronaphthalene Glutathione-Lyase (Epoxide-Forming) (EC 2.5.1.18), encoded by cthe:Chro_0852 or lmir:NCTC12852_01014 or sjp:SJA_C1-19860 or lmir:NCTC12852_02229 or lmir:NCTC12852_02331 or hsi:BOX17_13615.
- 1,2-Dihydronaphthalene-1,2-diol + NADP → NADPH + H+ + 1,2-Naphthalenediol in the cytosol. 1,2-Dihydronaphthalene-1,2-diol dehydrogenase (EC 1.3.1.20), encoded by ppol:X809_04420.

Genes: reh:H16_B1699, myv:G155_19095, lmir:NCTC12852_01024, cthe:Chro_0852, lmir:NCTC12852_01014, sjp:SJA_C1-19860, lmir:NCTC12852_02229, lmir:NCTC12852_02331, hsi:BOX17_13615, ppol:X809_04420